Glycerolipid metabolism in Listeria monocytogenes serotype 4b str. 02-1289
Subsystem of 1196172.3 (emmamglass/PATHGENN), a genome-scale metabolic model of Listeria monocytogenes serotype 4b str. 02-1289. It holds 6 reactions and 18 genes.
The model file names no subsystems; reactions are grouped by the subsystem or pathway that their identifiers have in BiGG, VMH, KEGG or MetaCyc, so a group may be only a fragment of its pathway.
Gene identifiers with a prefix, such as ttz:FHG85_12130, appear to be sequence matches in KEGG and can belong to other species.

1. Monoacylglycerol Acylhydrolase, EC 3.1.1.23, 3.1.1.79
   Glyceride + H2O <-> Carboxylic acid + H+ + Glycerol  (cytosol)
   Genes: ttz:FHG85_12130 or thb:N186_08475 or nwa:Nwat_1245 or spik:EXU85_12640 or ddh:Desde_0378

2. Glycerol:Nad+ 2-Oxidoreductase, EC 1.1.1.6
   Glycerol + NAD <-> Glycerone + NADH + H+  (cytosol)
   Genes: cbut:ATN24_08780 or lmo:lmo0344

3. ATP:glycerol 3-phosphotransferase, EC 2.7.1.30
   ATP + Glycerol <-> ADP + H+ + Glycerol-3-phosphate  (cytosol)
   Genes: lmf:LMOf2365_1055 or lmf:LMOf2365_1557

4. Phosphatidylglycerol:Membrane-Derived-Oligosaccharide-D-Glucose Glycerophosphotransferase, EC 2.7.8.20
   Diglucosyl-diacylglycerol + Phosphatidylglycerol <-> Glycerophosphoglycoglycerolipid + 1,2-Diacyl-sn-glycerol  (cytosol)
   Genes: coh:EAV92_22245 or lmo:lmo0927 or orn:DV701_17895

5. ATP:1,2-diacylglycerol 3-phosphotransferase, EC 2.7.1.107
   1,2-Diacyl-sn-glycerol + ATP <-> 1,2-diacyl-sn-glycerol 3-phosphate + ADP + H+  (cytosol)
   Genes: bcy:Bcer98_0300 or apr:Apre_0330 or bcn:Bcen_1660 or lmf:LMOf2365_1778 or bmur:ABE28_001040

6. UDPglucose:1,2-diacylglycerol 3-D-glucosyltransferase, EC 2.4.1.157, 2.4.1.336
   UDP-glucose + 1,2-Diacyl-sn-glycerol <-> Glcbeta1->3acyl2Gro + UDP  (cytosol)
   Genes: gob:Gobs_4704